One subsystem of Lactobacillus plantarum strain Lp510 (Tjmoutinho/Lactobacillus), a genome-scale metabolic model of Lactiplantibacillus plantarum: 16 reactions and 13 genes.
The model file names no subsystems; reactions are grouped by the subsystem or pathway that their identifiers have in BiGG, VMH, KEGG or MetaCyc, so a group may be only a fragment of its pathway.

- ATP + Shikimate <=> ADP + H+ + 3-phosphoshikimate in the cytosol. ATP:shikimate 3-phosphotransferase (EC 2.7.1.71), encoded by 1590_._587_._peg_._1220.
- Phosphoenolpyruvate + 3-phosphoshikimate => Phosphate + 5-O--1-Carboxyvinyl-3-phosphoshikimate in the cytosol. Phosphoenolpyruvate:3-phosphoshikimate 5-O-(1-carboxyvinyl)-transferase (EC 2.5.1.19), no gene assigned.
- 5-O--1-Carboxyvinyl-3-phosphoshikimate => Phosphate + Chorismate in the cytosol. 5-O-(1-Carboxyvinyl)-3-phosphoshikimate phosphate-lyase (chorismate-forming) (EC 4.2.3.5), encoded by 1590_._587_._peg_._1224.
- L-Glutamine + Chorismate => Pyruvate + L-Glutamate + H+ + Anthranilate in the cytosol. Chorismate pyruvate-lyase (amino-accepting) (EC 4.1.3.27), encoded by 1590_._587_._peg_._899.
- Anthranilate + PRPP => PPi + H+ + N-5-phosphoribosyl-anthranilate in the cytosol. N-(5-Phospho-D-ribosyl)anthranilate:pyrophosphate phosphoribosyl-transferase (EC 2.4.2.18), encoded by 1590_._587_._peg_._901.
- N-5-phosphoribosyl-anthranilate <=> 1-(2-carboxyphenylamino)-1-deoxyribulose 5-phosphate in the cytosol. N-(5-Phospho-beta-D-ribosyl)anthranilate ketol-isomerase (EC 5.3.1.24), encoded by 1590_._587_._peg_._903.
- H+ + 1-(2-carboxyphenylamino)-1-deoxyribulose 5-phosphate => H2O + CO2 + Indoleglycerol phosphate in the cytosol. 1-(2-Carboxyphenylamino)-1-deoxy-D-ribulose-5-phosphate carboxy-lyase(cyclizing) (EC 4.1.1.48), encoded by 1590_._587_._peg_._902.
- Indoleglycerol phosphate <=> Glyceraldehyde3-phosphate + indol in the cytosol. (1S,2R)-1-C-(indol-3-yl)glycerol 3-phosphate D-glyceraldehyde-3-phosphate-lyase (EC 4.1.2.8, 4.2.1.20), encoded by 1590_._587_._peg_._904 and 1590_._587_._peg_._905.
- L-Serine + indol => H2O + L-Tryptophan in the cytosol. L-serine hydro-lyase (adding indole; L-tryptophan-forming) (EC 4.2.1.122, 4.2.1.20), encoded by 1590_._587_._peg_._904 and 1590_._587_._peg_._905.
- NH3 + Chorismate => H2O + Pyruvate + H+ + Anthranilate in the cytosol. chorismate pyruvate-lyase (amino-accepting; anthranilate-forming) (EC 4.1.3.27), encoded by 1590_._587_._peg_._899.
- NAD + Prephenate => NADH + CO2 + p-hydroxyphenylpyruvate in the cytosol. Prephenate:NAD+ oxidoreductase(decarboxylating) (EC 1.3.1.12), encoded by 1590_._587_._peg_._1221.
- NADP + Prephenate => NADPH + CO2 + p-hydroxyphenylpyruvate in the cytosol. Prephenate:NADP+ oxidoreductase(decarboxylating) (EC 1.3.1.13), encoded by 1590_._587_._peg_._1221.
- NADP + Shikimate <=> NADPH + H+ + 3-Dehydroshikimate in the cytosol. Shikimate:NADP+ 3-oxidoreductase (EC 1.1.1.25, 1.1.1.282), encoded by 1590_._587_._peg_._2514.
- H2O + Phosphoenolpyruvate + D-Erythrose4-phosphate => Phosphate + DAHP in the cytosol. Phosphoenolpyruvate:D-erythrose-4-phosphate C-(1-carboxyvinyl)transferase (phosphate hydrolysing, 2-carboxy-2-oxoethyl-forming) (EC 2.5.1.54, 4.1.2.15), encoded by 1590_._587_._peg_._382.
- DAHP => Phosphate + 5-Dehydroquinate in the cytosol. 2-Dehydro-3-deoxy-D-arabino-heptonate 7-phosphate phosphate-lyase (cyclyzing) (EC 4.2.3.4), encoded by 1590_._587_._peg_._383.
- 5-Dehydroquinate => H2O + 3-Dehydroshikimate in the cytosol. 3-Dehydroquinate hydro-lyase (EC 4.2.1.10), encoded by 1590_._587_._peg_._2512.

Genes: 1590_._587_._peg_._904, 1590_._587_._peg_._905, 1590_._587_._peg_._1220, 1590_._587_._peg_._1221, 1590_._587_._peg_._383, 1590_._587_._peg_._899, 1590_._587_._peg_._2514, 1590_._587_._peg_._1224, 1590_._587_._peg_._903, 1590_._587_._peg_._901, 1590_._587_._peg_._2512, 1590_._587_._peg_._382, 1590_._587_._peg_._902

Subsystem: Phenylalanine, tyrosine and tryptophan biosynthesis